EMBL GEMs Silanimonas lenta DSM 16282: Glycolysis / Gluconeogenesis
Organism: Silanimonas lenta DSM 16282
19 reactions and 22 genes.
The model file names no subsystems; reactions are grouped by the subsystem or pathway that their identifiers have in BiGG, VMH, KEGG or MetaCyc, so a group may be only a fragment of its pathway.

1. Alcohol dehydrogenase (ethanol, NADP), EC 1.1.1.1, 1.1.1.184, 1.1.1.2
   Ethanol + Nicotinamide adenine dinucleotide phosphate <=> Acetaldehyde + H+ + Nicotinamide adenine dinucleotide phosphate - reduced  (cytosol)
   Genes: WP_028769776.1

2. Enolase, EC 4.2.1.11
   D-Glycerate 2-phosphate <=> H2O + Phosphoenolpyruvate  (cytosol)
   Genes: WP_028770082.1

3. Pyruvate kinase, EC 2.7.1.40
   ADP + H+ + Phosphoenolpyruvate => ATP + Pyruvate  (cytosol)
   Genes: WP_028769955.1 or WP_084628245.1

4. Pyruvate dehydrogenase, EC 2.3.1.12
   Coenzyme A + Nicotinamide adenine dinucleotide + Pyruvate => Acetyl-CoA + CO2 + Nicotinamide adenine dinucleotide - reduced  (cytosol)
   Genes: WP_028769646.1 and WP_028770434.1 and WP_028770692.1

5. Phosphoenolpyruvate synthase, EC 2.7.9.2
   ATP + H2O + Pyruvate => AMP + 2 H+ + Phosphoenolpyruvate + Phosphate  (cytosol)
   Genes: WP_028769544.1

6. Fructose-bisphosphatase, EC 3.1.3.11
   D-Fructose 1,6-bisphosphate + H2O => D-Fructose 6-phosphate + Phosphate  (cytosol)
   Genes: WP_084628212.1

7. Glucose-6-phosphate isomerase, EC 5.3.1.9
   D-Glucose 6-phosphate <=> D-Fructose 6-phosphate  (cytosol)
   Genes: WP_028770130.1

8. Hexokinase (D-glucose:ATP), EC 2.7.1.2
   ATP + D-Glucose => ADP + D-Glucose 6-phosphate + H+  (cytosol)
   Genes: WP_051282819.1

9. PEPCK re, EC 4.1.1.32
   GTP + Oxaloacetate => CO2 + GDP + Phosphoenolpyruvate  (cytosol)
   Genes: WP_028769904.1

10. Phosphoglycerate mutase, EC 5.4.2.12
   D-Glycerate 2-phosphate <=> 3-Phospho-D-glycerate  (cytosol)
   Genes: WP_028769736.1 or WP_028770789.1 or WP_028771104.1

11. Phosphoglycerate kinase, EC 2.7.2.3
   3-Phospho-D-glycerate + ATP <=> 3-Phospho-D-glyceroyl phosphate + ADP  (cytosol)
   Genes: WP_028769956.1

12. Glyceraldehyde-3-phosphate dehydrogenase, EC 1.2.1.59
   Glyceraldehyde 3-phosphate + Nicotinamide adenine dinucleotide + Phosphate <=> 3-Phospho-D-glyceroyl phosphate + H+ + Nicotinamide adenine dinucleotide - reduced  (cytosol)
   Genes: WP_028769959.1

13. Triose-phosphate isomerase, EC 5.3.1.1
   Dihydroxyacetone phosphate <=> Glyceraldehyde 3-phosphate  (cytosol)
   Genes: WP_028770180.1

14. 1,4-alpha-glucan branching enzyme (glycogen -> bglycogen), EC 2.4.1.18
   Glycogen => Branching glycogen  (cytosol)
   Genes: WP_028770522.1

15. Glycogen phosphorylase, EC 2.4.1.1
   Branching glycogen + Phosphate => D-Glucose 1-phosphate  (cytosol)
   Genes: WP_051282724.1

16. Glucose-1-phosphate adenylyltransferase, EC 2.7.7.27
   ATP + D-Glucose 1-phosphate + H+ => ADPglucose + Diphosphate  (cytosol)
   Genes: WP_028769570.1

17. Glycogen synthase (ADPGlc), EC 2.4.1.21
   ADPglucose => ADP + Glycogen + H+  (cytosol)

18. Glycogen phosphorylase
   Glycogen + Phosphate => D-Glucose 1-phosphate  (cytosol)
   Genes: WP_051282724.1

19. Glycogen debranching enzyme (bglycogen -> glycogen), EC 2.4.1.18
   Branching glycogen => Glycogen  (cytosol)
   Genes: WP_028770523.1

Genes: WP_028769776.1, WP_028770082.1, WP_084628212.1, WP_028769959.1, WP_028770522.1, WP_051282724.1, WP_028770523.1, WP_028769570.1, WP_051282819.1, WP_028769646.1, WP_028770434.1, WP_028770692.1, WP_028769904.1, WP_028770130.1, WP_028769956.1, WP_028769736.1, WP_028770789.1, WP_028771104.1, WP_028769544.1, WP_028769955.1, WP_084628245.1, WP_028770180.1